Pathway: Pentose phosphate pathway - Agathobacter rectalis DSM 17629
KEGG pathway ert00030
Organism: Agathobacter rectalis DSM 17629 (Prokaryotes > Bacteria > Clostridia > Agathobacter)
The steps and any description are KEGG's general ones. This genome's genes are matched to them by orthology.
Class: Metabolism > Carbohydrate metabolism

[Pentose phosphate pathway, non-oxidative phase, fructose-6P => ribose-5P (module M00007, complete in this genome)]
Step 1: D-Fructose 6-phosphate + D-Glyceraldehyde 3-phosphate <=> D-Erythrose 4-phosphate + D-Xylulose 5-phosphate (R01067, EC 2.2.1.1). Catalysed by transketolase: EUR_26710, EUR_26720, EUR_32180, EUR_32190.
Step 2: D-Erythrose 4-phosphate + D-Fructose 6-phosphate <=> Sedoheptulose 7-phosphate + D-Glyceraldehyde 3-phosphate. Sedoheptulose 7-phosphate + D-Glyceraldehyde 3-phosphate <=> D-Erythrose 4-phosphate + D-Fructose 6-phosphate (R08575, EC 2.2.1.2). Catalysed by transaldolase: EUR_26700.
Step 3: Sedoheptulose 7-phosphate + D-Glyceraldehyde 3-phosphate <=> D-Ribose 5-phosphate + D-Xylulose 5-phosphate (R01641, EC 2.2.1.1). Catalysed by transketolase: EUR_26710, EUR_26720, EUR_32180, EUR_32190.
Step 4: D-Xylulose 5-phosphate <=> D-Ribulose 5-phosphate. D-Ribulose 5-phosphate <=> D-Xylulose 5-phosphate (R01529, EC 5.1.3.1). Catalysed by ribulose-phosphate 3-epimerase: EUR_27870.
Step 5: D-Ribulose 5-phosphate <=> D-Ribose 5-phosphate. D-Ribose 5-phosphate <=> D-Ribulose 5-phosphate (R01056, EC 5.3.1.6). Catalysed by ribose 5-phosphate isomerase B: EUR_10230.

[Pentose phosphate pathway (Pentose phosphate cycle) (module M00004, partly present)]
Step 1: beta-D-Glucose 6-phosphate => D-Glucono-1,5-lactone 6-phosphate. Reaction R02736 or R10907. No gene is listed for this step.
Step 2: D-Glucono-1,5-lactone 6-phosphate => 6-Phospho-D-gluconate. Reaction R02035. No gene is listed for this step.
Step 3: 6-Phospho-D-gluconate => D-Ribulose 5-phosphate. Reaction R01528 or R10221. No gene is listed for this step.
Step 4: D-Ribulose 5-phosphate <=> D-Xylulose 5-phosphate. Reaction R01529 (EUR_27870), as in step 4 of module M00007.
Step 5: From the product of step 3: D-Ribulose 5-phosphate <=> D-Ribose 5-phosphate. Reaction R01056 (EUR_10230), as in step 5 of module M00007.
Step 6: D-Ribose 5-phosphate + D-Xylulose 5-phosphate <=> Sedoheptulose 7-phosphate + D-Glyceraldehyde 3-phosphate. Reaction R01641 (EUR_26710, EUR_26720, EUR_32180, EUR_32190), as in step 3 of module M00007.
Step 7: Sedoheptulose 7-phosphate + D-Glyceraldehyde 3-phosphate <=> D-Erythrose 4-phosphate + D-Fructose 6-phosphate. Reaction R08575 (EUR_26700), as in step 2 of module M00007.
Step 8: D-Erythrose 4-phosphate + D-Xylulose 5-phosphate <=> D-Fructose 6-phosphate + D-Glyceraldehyde 3-phosphate. Reaction R01067 (EUR_26710, EUR_26720, EUR_32180, EUR_32190), as in step 1 of module M00007.
Step 9: D-Fructose 6-phosphate <=> alpha-D-Glucose 6-phosphate. alpha-D-Glucose 6-phosphate <=> D-Fructose 6-phosphate (R13199, EC 5.3.1.9). Catalysed by glucose-6-phosphate isomerase: EUR_31320.
Step 10: alpha-D-Glucose 6-phosphate <=> beta-D-Glucose 6-phosphate (R02739, EC 5.3.1.9). Catalysed by glucose-6-phosphate isomerase: EUR_31320.

[Formaldehyde assimilation, ribulose monophosphate pathway (module M00345, partly present)]
Step 1: D-Ribulose 5-phosphate + Formaldehyde <=> D-arabino-Hex-3-ulose 6-phosphate. Reaction R05338. No gene is listed for this step.
Step 2: D-arabino-Hex-3-ulose 6-phosphate <=> D-Fructose 6-phosphate. Reaction R05339. No gene is listed for this step.
Step 3: D-Fructose 6-phosphate => D-Fructose 1,6-bisphosphate. ATP + D-Fructose 6-phosphate <=> ADP + D-Fructose 1,6-bisphosphate (R00756, EC 2.7.1.11). Catalysed by 6-phosphofructokinase 1: EUR_20890; ATP-dependent phosphofructokinase / diphosphate-dependent phosphofructokinase: EUR_28010, EUR_32140.
Step 4: D-Fructose 1,6-bisphosphate <=> D-Glyceraldehyde 3-phosphate. D-Fructose 1,6-bisphosphate <=> Glycerone phosphate + D-Glyceraldehyde 3-phosphate (R01068, EC 4.1.2.13). Catalysed by fructose-bisphosphate aldolase, class II: EUR_03210.

[Further reactions]
D-Ribose 5-phosphate <=> 5-Phospho-alpha-D-ribose 1-diphosphate. ATP + D-Ribose 5-phosphate <=> AMP + 5-Phospho-alpha-D-ribose 1-diphosphate (R01049, EC 2.7.6.1). Catalysed by ribose-phosphate pyrophosphokinase: EUR_00990.
2-Dehydro-3-deoxy-D-gluconate => 2-Dehydro-3-deoxy-6-phospho-D-gluconate. ATP + 2-Dehydro-3-deoxy-D-gluconate <=> ADP + 2-Dehydro-3-deoxy-6-phospho-D-gluconate (R01541, EC 2.7.1.45). Catalysed by 2-dehydro-3-deoxygluconokinase: EUR_08590.
D-Fructose 6-phosphate <=> D-Fructose 1,6-bisphosphate. Diphosphate + D-Fructose 6-phosphate <=> Orthophosphate + D-Fructose 1,6-bisphosphate (R00764, EC 2.7.1.90). Catalysed by ATP-dependent phosphofructokinase / diphosphate-dependent phosphofructokinase: EUR_28010, EUR_32140.
D-Fructose 1,6-bisphosphate => D-Fructose 6-phosphate. D-Fructose 1,6-bisphosphate + H2O <=> D-Fructose 6-phosphate + Orthophosphate (R00762, EC 3.1.3.11). Catalysed by fructose-1,6-bisphosphatase III: EUR_10000, EUR_19720.
alpha-D-Glucose 6-phosphate <=> beta-D-Fructose 6-phosphate (R02740, EC 5.3.1.9). Catalysed by glucose-6-phosphate isomerase: EUR_31320.
alpha-D-Ribose 1-phosphate <=> D-Ribose 5-phosphate (R01057, EC 5.4.2.2, 5.4.2.7). Catalysed by phosphoglucomutase: EUR_25390; phosphopentomutase: EUR_31930.
2-Deoxy-D-ribose 1-phosphate <=> 2-Deoxy-D-ribose 5-phosphate (R02749, EC 5.4.2.7). Catalysed by phosphopentomutase: EUR_31930.

[Modules complete in this genome]
PRPP biosynthesis, ribose-5P => PRPP (M00005)
Pentose phosphate pathway, non-oxidative phase, fructose-6P => ribose-5P (M00007)
